Drug metabolism in Bacteroides caccae ATCC 43185
Subsystem of AGORA2 Bacteroides caccae ATCC 43185, a genome-scale metabolic model of Bacteroides caccae ATCC 43185, version 2.01. It holds 182 reactions and 3 genes.

1. 1-hydroxy S-ibuprofen beta-glucuronidase  extracellular, periplasmatic
   1-hydroxy S-ibuprofen-glucuronide + H2O => 1-hydroxy S-ibuprofen + D-glucuronate + H+  (periplasm)

2. 1-OH-midazolam-glucuronide beta-glucuronidase  extracellular, periplasmatic
   1-OH-midazolam-glucuronide + H2O => 1-OH-midazolam + D-glucuronate  (periplasm)

3. 2-hydroxy-atorvastatin-acyl-glucuronide beta-glucuronidase  extracellular, periplasmatic
   2-hydroxy-atorvastatin-acyl-glucuronide + H2O => 2-hydroxy-atorvastatin-acid / ortho-hydroxy-atorvastatin acid + D-glucuronate + H+  (periplasm)

4. 2-hydroxy-atorvastatin-lactone-glucuronide beta-glucuronidase  extracellular, periplasmatic
   2-hydroxy-atorvastatin-lactone-glucuronide + H2O => 2-hydroxy-atorvastatin-lactone / ortho-hydroxy-atorvastatin lactone + D-glucuronate  (periplasm)

5. 2-hydroxy-S-ibuprofen beta-glucuronidase  extracellular, periplasmatic
   2-hydroxy S-ibuprofen-glucuronide + H2O => 2-hydroxy-S-ibuprofen + D-glucuronate + H+  (periplasm)

6. 2-Hydroxy Carbamazepine Glucuronide beta-glucuronidase  extracellular, periplasmatic
   2-Hydroxy Carbamazepine Glucuronide + H2O => 2-Hydroxycarbamazepine + D-glucuronate  (periplasm)

7. 2-Hydroxymetronidazole Glucuronide beta-glucuronidase  extracellular, periplasmatic
   2-Hydroxymetronidazole Glucuronide + H2O => 2-Hydroxymetronidazole + D-glucuronate  (periplasm)

8. 3-hydroxy S-ibuprofen beta-glucuronidase  extracellular, periplasmatic
   3-hydroxy S-ibuprofen-glucuronide + H2O => 3-hydroxy S-ibuprofen + D-glucuronate + H+  (periplasm)

9. 3-Hydroxy Carbamazepine Glucuronide beta-glucuronidase  extracellular, periplasmatic
   3-Hydroxy Carbamazepine Glucuronide + H2O => 3-Hydroxycarbamazepine + D-glucuronate  (periplasm)

10. 3-Hydroxydesloratadine Glucuronide beta-glucuronidase  extracellular, periplasmatic
   3-Hydroxydesloratadine Glucuronide + H2O => 3-Hydroxydesloratadine + D-glucuronate  (periplasm)

11. 3-Hydroxy N-Desethylamiodarone Glucuronide (3-Hydroxy_MDEA_Glc) (M15) beta-glucuronidase  extracellular, periplasmatic
   3-Hydroxy N-Desethylamiodarone Glucuronide (3-Hydroxy_MDEA_Glc) (M15) + H2O => 3-Hydroxy N-Desethylamiodarone (3-Hydroxy_MDEA) (M8) + D-glucuronate  (periplasm)

12. 3-Hydroxymorphinan O-Glucuronide beta-glucuronidase  extracellular, periplasmatic
   3-Hydroxymorphinan O-Glucuronide + H2O => 3-Hydroxymorphinan + D-glucuronate  (periplasm)

13. 4-Dehydroxytempol 1-O-Glucuronide beta-glucuronidase  extracellular, periplasmatic
   4-Dehydroxytempol 1-O-Glucuronide + H2O => 4-Dehydroxytempol + D-glucuronate + H+  (periplasm)

14. 4-OH-midazolam-glucuronide beta-glucuronidase  extracellular, periplasmatic
   4-OH-midazolam-glucuronide + H2O => 4-OH-midazolam + D-glucuronate  (periplasm)

15. 4-Hydroxydiclofenac Glucuronide beta-glucuronidase  extracellular, periplasmatic
   4-Hydroxydiclofenac Glucuronide + H2O => 4-Hydroxydiclofenac + D-glucuronate + H+  (periplasm)

16. 4-Hydroxybenzyl Ketoprofen Glucuronide beta-glucuronidase  extracellular, periplasmatic
   4-Hydroxybenzyl Ketoprofen Glucuronide + H2O => 4-Hydroxybenzyl Ketoprofen + D-glucuronate + H+  (periplasm)

17. 4-Hydroxy Levamisole Glucuronide beta-glucuronidase  extracellular, periplasmatic
   4-Hydroxy Levamisole Glucuronide + H2O => 4-Hydroxy Levamisole (M1) + D-glucuronate  (periplasm)

18. 4-Hydroxymethamphetamine Glucuronide beta-glucuronidase  extracellular, periplasmatic
   4-Hydroxymethamphetamine Glucuronide + H2O => 4-Hydroxymethamphetamine + D-glucuronate + H+  (periplasm)

19. 4-Hydroxypropranolol Glucuronide beta-glucuronidase  extracellular, periplasmatic
   4-Hydroxypropranolol Glucuronide + H2O => 4-Hydroxypropanolol + D-glucuronate  (periplasm)

20. 4-Hydroxy Triazolam Glucuronide beta-glucuronidase  extracellular, periplasmatic
   4-Hydroxy Triazolam Glucuronide + H2O => 4-Hydroxytriazolam + D-glucuronate  (periplasm)

21. 4-Hydroxyvoriconazole Glucuronide beta-glucuronidase  extracellular, periplasmatic
   4-Hydroxyvoriconazole Glucuronide + H2O => 4-Hydroxyvoriconazole + D-glucuronate + H+  (periplasm)

22. 5-hydroxy-fluvastatin-glucuronide beta-glucuronidase  extracellular, periplasmatic
   5-hydroxy-fluvastatin-glucuronide + H2O => 5-hydroxy-fluvastatin + D-glucuronate  (periplasm)

23. 5-Hydroxy-Sulfapyridine-O-Glucuronide beta-glucuronidase  extracellular, periplasmatic
   5-Hydroxy-Sulfapyridine-O-Glucuronide + H2O => 5-Hydroxy-Sulfapyridine + D-glucuronate + H+  (periplasm)

24. 6-beta-OH-gliclazide-glucuronide beta-glucuronidase  extracellular, periplasmatic
   6-beta-OH-gliclazide-glucuronide + H2O => 6-beta-OH-gliclazide + D-glucuronate  (periplasm)

25. 6-hydroxy-fluvastatin-glucuronide beta-glucuronidase  extracellular, periplasmatic
   6-hydroxy-fluvastatin-glucuronide + H2O => 6-hydroxy-fluvastatin + D-glucuronate  (periplasm)

26. 7-beta-OH-gliclazide beta-glucuronidase  extracellular, periplasmatic
   7-beta-OH-gliclazide-glucuronide + H2O => 7-beta-OH-gliclazide + D-glucuronate  (periplasm)

27. 7-hydroxy-Efavirenz Glucuronide beta-glucuronidase  extracellular, periplasmatic
   7-hydroxy-Efavirenz Glucuronide + H2O => 7-hydroxy-Efavirenz + D-glucuronate + H+  (periplasm)

28. 8 14-Dihydroxyefavirenz Glucuronide beta-glucuronidase  extracellular, periplasmatic
   8,14-Dihydroxyefavirenz Glucuronide + H2O => 8,14-Dihydroxyefavirenz + D-glucuronate + H+  (periplasm)

29. 8-hydroxy-Efavirenz Glucuronide beta-glucuronidase  extracellular, periplasmatic
   8-hydroxy-Efavirenz Glucuronide + H2O => 8-hydroxy-Efavirenz + D-glucuronate + H+  (periplasm)

30. Acetaminophen glucuronide beta-glucuronidase  extracellular, periplasmatic
   Acetaminophen glucuronide + H2O => acetaminophen/ paracetamol + D-glucuronate  (periplasm)

31. Acetaminophen Glucuronide beta-glucuronidase  extracellular, periplasmatic
   Acetaminophen Glucuronide + H2O => acetaminophen/ paracetamol + D-glucuronate  (periplasm)

32. Acetyl 4-Aminobenzoylglycine Glucuronide beta-glucuronidase  extracellular, periplasmatic
   Acetyl 4-Aminobenzoylglycine Glucuronide + H2O => Acetyl 4-Aminobenzoylglycine + D-glucuronate  (periplasm)

33. Glycerone Phosphate Phosphohydrolase (Fostamatinib), periplasmatic
   O2 [periplasm] + R788 (Fostamatinib) [periplasm] => CO2 [periplasm] + H+ [cytosol] + phosphate [cytosol] + R406 [periplasm]

34. 4-Hydroxyalprazolam Glucuronide beta-glucuronidase  extracellular, periplasmatic
   4-Hydroxyalprazolam Glucuronide + H2O => 4-Hydroxyalprazolam + D-glucuronate  (periplasm)

35. Alpha-Hydroxyalprazolam Glucuronide beta-glucuronidase  extracellular, periplasmatic
   Alpha-Hydroxyalprazolam Glucuronide + H2O => Alpha-Hydroxyalprazolam + D-glucuronate  (periplasm)

36. Desmethylalfentanil Glucuronide (AM14 Glucuronide) beta-glucuronidase  extracellular, periplasmatic
   Desmethylalfentanil Glucuronide (AM14 Glucuronide) + H2O => Desmethylalfentanil (AM14) + D-glucuronate + H+  (periplasm)

37. AM1c-glucuronide (cyclosporine) beta-glucuronidase  extracellular, periplasmatic
   AM1c-glucuronide (cyclosporine) + H2O => AM1c (cyclosporine) + D-glucuronate  (periplasm)

38. N-(4-Hydroxyphenyl)Propanamide Glucuronide (AM5 Glucuronide) beta-glucuronidase  extracellular, periplasmatic
   N-(4-Hydroxyphenyl)Propanamide Glucuronide (AM5 Glucuronide) + H2O => N-(4-Hydroxyphenyl)Propanamide (AM5) + D-glucuronate + H+  (periplasm)

39. Desmethylnoralfentanil Glucuronide (AM6 Glucuronide) beta-glucuronidase  extracellular, periplasmatic
   Desmethylnoralfentanil Glucuronide (AM6 Glucuronide) + H2O => Desmethylnoralfentanil (AM6) + D-glucuronate + H+  (periplasm)

40. Carboxylamiodarone Glucuronide (M19) beta-glucuronidase  extracellular, periplasmatic
   Carboxylamiodarone Glucuronide (M19) + H2O => Carboxylamiodarone (M12) + D-glucuronate + H+  (periplasm)

41. Amiodarone Glucuronide (M16) beta-glucuronidase  extracellular, periplasmatic
   Amiodarone Glucuronide (M16) + H2O => Amiodarone + D-glucuronate + H+  (periplasm)

42. Amantadine M6 Glucuronide beta-glucuronidase  extracellular, periplasmatic
   Amantadine M6 Glucuronide + H2O => Oxidation Product Of M3 M6 + D-glucuronate  (periplasm)

43. 4-Aminobenzoylglycine Glucuronide beta-glucuronidase  extracellular, periplasmatic
   4-Aminobenzoylglycine Glucuronide + H2O => 4-Aminobenzoylglycine + D-glucuronate  (periplasm)

44. atorvastatin-acyl-glucuronide / G2 beta-glucuronidase  extracellular, periplasmatic
   atorvastatin-acyl-glucuronide / G2 => atorvastatin-lactone + D-glucuronate  (periplasm)

45. atorvastatin-ether-glucuronide -G1 beta-glucuronidase  extracellular, periplasmatic
   atorvastatin-ether-glucuronide -G1 + 2 H2O => atorvastatin-acid + 2 D-glucuronate  (periplasm)

46. atorvastatin-lactone-ether-glucuronide / G3 beta-glucuronidase  extracellular, periplasmatic
   atorvastatin-lactone-ether-glucuronide / G3 + H2O => atorvastatin-lactone + D-glucuronate  (periplasm)

47. Bis-(P-Hydroxy-Phenyl)-Pyridyl-2-Methane Glucuronide beta-glucuronidase  extracellular, periplasmatic
   Bis-(P-Hydroxy-Phenyl)-Pyridyl-2-Methane Glucuronide + H2O => (Bis-(P-Hydroxyphenyl)-Pyridyl-2-Methane + D-glucuronate + H+  (periplasm)

48. BILR M10 beta-glucuronidase  extracellular, periplasmatic
   BILR M10 + H2O => BILR 355 + D-glucuronate + H+  (periplasm)

49. BILR M12 beta-glucuronidase  extracellular, periplasmatic
   BILR M12 + H2O => BILR M7 + D-glucuronate + H+  (periplasm)

50. BILR M15 beta-glucuronidase  extracellular, periplasmatic
   BILR M15 + H2O => BILR M14 + D-glucuronate + H+  (periplasm)

51. BILR M16 beta-glucuronidase  extracellular, periplasmatic
   BILR M16 + H2O => BILR 355 + D-glucuronate + H+  (periplasm)

52. Bosentan Glucuronide beta-glucuronidase  extracellular, periplasmatic
   Bosentan Glucuronide + H2O => Bosentan + D-glucuronate + H+  (periplasm)

53. Benzoic acid glucuronide beta-glucuronidase  extracellular, periplasmatic
   Benzoic Acid Glucuronide + H2O => benzoate + D-glucuronate + H+  (periplasm)

54. Chloramphenicol Microbiota nitroreduction
   Chloramphenicol + H+ + NADPH <=> H2O + NADP+ + Nitrosochloramphenicol  (cytosol)
   Genes: 411901.7.2091.peg

55. S-carboxy ibuprofen beta-glucuronidase  extracellular, periplasmatic
   S-carboxy ibuprofen glucuronide + H2O => S-carboxy ibuprofen + D-glucuronate + H+  (periplasm)

56. Carbamazepine Glucuronide beta-glucuronidase  extracellular, periplasmatic
   Carbamazepine Glucuronide + H2O => Carbamazepine + D-glucuronate  (periplasm)

57. CD6168 Glucuronide beta-glucuronidase  extracellular, periplasmatic
   CD6168 Glucuronide + H2O => CD6168 + D-glucuronate + 2 H+  (periplasm)

58. Chloramphenicol 3-Glucuronide beta-glucuronidase  extracellular, periplasmatic
   Chloramphenicol 3-Glucuronide + H2O => Chloramphenicol + D-glucuronate  (periplasm)

59. Carboxycelecoxib Glucuronide beta-glucuronidase  extracellular, periplasmatic
   Carboxycelecoxib Glucuronide + H2O => Carboxycelecoxib + D-glucuronate + H+  (periplasm)

60. Celecoxib Glucuronide beta-glucuronidase  extracellular, periplasmatic
   Celecoxib Glucuronide + H2O => Celecoxib + D-glucuronate  (periplasm)

61. Clopidogrel Acyl-Beta-D-Glucuronide beta-glucuronidase  extracellular, periplasmatic
   Clopidogrel Acyl-Beta-D-Glucuronide + H2O => Clopidogrel Carboxylic Acid + D-glucuronate  (periplasm)

62. cerivastatin-M1-glucuronide beta-glucuronidase  extracellular, periplasmatic
   cerivastatin-M1-glucuronide + H2O => cerivastatin-M1 + D-glucuronate  (periplasm)

63. cerivastatin-M23-glucuronide beta-glucuronidase  extracellular, periplasmatic
   cerivastatin-M23-glucuronide + H2O => cerivastatin-M23 + D-glucuronate  (periplasm)

64. Clonazepam Microbiota nitroreduction
   Clonazepam + 3 H+ + 3 NADPH <=> 7-Aminoclonazepam + 2 H2O + 3 NADP+  (cytosol)
   Genes: 411901.7.2091.peg

65. Deaminated Amiodarone Glucuronide (M14) beta-glucuronidase  extracellular, periplasmatic
   Deaminated Amiodarone Glucuronide (M14) + H2O => Deaminated Amiodarone (M5) + D-glucuronate  (periplasm)

66. Diclofenac Acyl Glucuronide beta-glucuronidase  extracellular, periplasmatic
   Diclofenac Acyl Glucuronide + H2O => Diclofenac + D-glucuronate + H+  (periplasm)

67. Di-N-Desethylamiodarone Glucuronide Conjugate (DDEA_Glc) beta-glucuronidase  extracellular, periplasmatic
   Di-N-Desethylamiodarone Glucuronide Conjugate (DDEA_Glc) + H2O => Di-N-Desethylamiodarone (DDEA) + D-glucuronate  (periplasm)

68. Desmethylastemozole Glucuronide beta-glucuronidase  extracellular, periplasmatic
   Desmethylastemozole Glucuronide + H2O => Desmethylastemizole + D-glucuronate  (periplasm)

69. Cytidine Deaminase (Gemcitabine)
   Gemcitabine + H2O + H+ => 2,2-Difluorodeoxyuridine + Ammonium  (cytosol)
   Genes: 411901.7.2746.peg

70. Digoxin 16-Glucuronide beta-glucuronidase  extracellular, periplasmatic
   Digoxin 16-Glucuronide + H2O => Digoxin + D-glucuronate + H+  (periplasm)

71. Deleobuvir Glucuronide beta-glucuronidase  extracellular, periplasmatic
   Deleobuvir Glucuronide + H2O => Deleobuvir + D-glucuronate + 2 H+  (periplasm)

72. Donepezil Metabolite M11 beta-glucuronidase  extracellular, periplasmatic
   Donepezil Metabolite M11 + H2O => 6-O-Desmethyldonepezil + D-glucuronate  (periplasm)

73. Donepezil Metabolite M12 beta-glucuronidase  extracellular, periplasmatic
   Donepezil Metabolite M12 + H2O => 5-O-Desmethyl Donepezil + D-glucuronate  (periplasm)

74. Donepezil Metabolite M13 beta-glucuronidase  extracellular, periplasmatic
   Donepezil Metabolite M13 + H2O => Donepezil Metabolite M9 + D-glucuronate  (periplasm)

75. Donepezil Metabolite M14 beta-glucuronidase  extracellular, periplasmatic
   Donepezil Metabolite M14 + H2O => Donepezil Metabolite M9 + D-glucuronate  (periplasm)

76. Etravarine Dihydroxylated Glucuronide beta-glucuronidase  extracellular, periplasmatic
   Etravarine Dihydroxylated Glucuronide + H2O => Etravarine Dihydroxylated (M4, M5, M6) + D-glucuronate + H+  (periplasm)

77. Dihydroxyvoriconazole Glucuronide beta-glucuronidase  extracellular, periplasmatic
   Dihydroxyvoriconazole Glucuronide + H2O => Dihydroxyvoriconazole + D-glucuronate + H+  (periplasm)

78. Dextrorphan O-Glucuronide beta-glucuronidase  extracellular, periplasmatic
   Dextrorphan O-Glucuronide + H2O => Dextrorphan + D-glucuronate + H+  (periplasm)

79. Efavirenz Glucuronide beta-glucuronidase  extracellular, periplasmatic
   Efavirenz Glucuronide + H2O => Efavirenz + D-glucuronate + H+  (periplasm)

80. Eltrombopag Glucuronide (M2) beta-glucuronidase  extracellular, periplasmatic
   Eltrombopag Glucuronide (M2) + H2O => Eltrombopag + D-glucuronate + H+  (periplasm)

81. Eltrombopag M4 (Glucuronide Conjugate) beta-glucuronidase  extracellular, periplasmatic
   Eltrombopag M4 (Glucuronide Conjugate) + H2O => D-glucuronate + H+ + Sb_Y (Intermediate Of M4)  (periplasm)

82. Estradiol-17-glucuronide beta-glucuronidase  extracellular, periplasmatic
   17beta-estradiol 3-glucosiduronic acid + H2O => Estradiol c + D-glucuronate + H+  (periplasm)

83. Estriol-16-glucuronide beta-glucuronidase  extracellular, periplasmatic
   16-Glucuronide-estriol + H2O => Estriol c + D-glucuronate + H+  (periplasm)

84. Estrone-3-glucuronide beta-glucuronidase  extracellular, periplasmatic
   estrone 3-glucosiduronic acid + H2O => Estrone cytosol + D-glucuronate + H+  (periplasm)

85. Ezetimibe Glucuronide beta-glucuronidase  extracellular, periplasmatic
   Ezetimibe Glucuronide + H2O => Ezetimibe + D-glucuronate  (periplasm)

86. fluvstatin-glucuronide beta-glucuronidase  extracellular, periplasmatic
   fluvstatin-glucuronide + H2O => fluvastatin + D-glucuronate  (periplasm)

87. des-isopropyl-dihydro-fluvastatin-tetranor-glucuronide beta-glucuronidase  extracellular, periplasmatic
   des-isopropyl-dihydro-fluvastatin-tetranor-glucuronide + H2O => des-isopropyl-dihydro-fluvastatin-tetranor + D-glucuronate  (periplasm)

88. B-Galactosidase (Lactulose), Extracellular, periplasmatic
   H2O + Lactulose => D-Fructose + D-Galactose  (periplasm)

89. Galantamine Glucuronide beta-glucuronidase  extracellular, periplasmatic
   Galantamine Glucuronide + H2O => D-glucuronate + Galantamine  (periplasm)

90. Gemfibrozil 1-O-Beta-Glucuronide beta-glucuronidase  extracellular, periplasmatic
   Gemfibrozil 1-O-Beta-Glucuronide + H2O => D-glucuronate + Gemfibrozil + H+  (periplasm)

91. M3 Glucuronide beta-glucuronidase  extracellular, periplasmatic
   M3 Glucuronide + H2O => D-glucuronate + Gemfibrozil M3 (Benzoic Acid Metabolite) + H+  (periplasm)

92. M2 Glucuronide beta-glucuronidase  extracellular, periplasmatic
   M2 Glucuronide + H2O => D-glucuronate + Gemfibrozil M2 (Benzyl Alcohol Metabolite) + H+  (periplasm)

93. M1 Glucuronide beta-glucuronidase  extracellular, periplasmatic
   M1 Glucuronide + H2O => D-glucuronate + Gemfibrozil M1 (4-Ring Hydroxylated Metabolite) + H+  (periplasm)

94. glucuronide-thiomethyl-acetaminophen conjugate beta-glucuronidase  extracellular, periplasmatic
   glucuronide-thiomethyl-acetaminophen conjugate + H2O => D-glucuronate + thiomethyl-conjugate-acetaminophen  (periplasm)

95. H+/K+ Gastric/Non-Gastric P-ATPase And ABC ATPase, periplasmatic, EC 3.6.3.10, 3.6.3.12
   ATP [cytosol] + H2O [cytosol] + potassium [periplasm] => ADP [cytosol] + H+ [periplasm] + potassium [cytosol] + phosphate [cytosol]

96. Hesperetin 3 7-Diglucuronide beta-glucuronidase  extracellular, periplasmatic
   H2O + Hesperetin 3,7-Diglucuronide => D-glucuronate + Hesperetin 3-O-Glucuronide (Aglycone Of Hesperidin)  (periplasm)

97. Hesperetin 3-O-Glucuronide (Aglycone Of Hesperidin) beta-glucuronidase  extracellular, periplasmatic
   H2O + Hesperetin 3-O-Glucuronide (Aglycone Of Hesperidin) => D-glucuronate + Hesperetin  (periplasm)

98. Hesperetin 3 7-Diglucuronide beta-glucuronidase  extracellular, periplasmatic
   H2O + Hesperetin 3,7-Diglucuronide => D-glucuronate + Hesperetin 7-O-Glucuronide (Aglycone Of Hesperidin)  (periplasm)

99. Hesperetin 7-O-Glucuronide (Aglycone Of Hesperidin) beta-glucuronidase  extracellular, periplasmatic
   H2O + Hesperetin 7-O-Glucuronide (Aglycone Of Hesperidin) => D-glucuronate + Hesperetin  (periplasm)

100. Hesperetin 3-O-Glucuronide 7-Sulfate beta-glucuronidase  extracellular, periplasmatic
   H2O + Hesperetin 3-O-Glucuronide 7-Sulfate => D-glucuronate + H+ + Hesperetin 7-O-Sulfate  (periplasm)

101. Hesperetin 7-O-Glucuronide 3-Sulfate beta-glucuronidase  extracellular, periplasmatic
   H2O + Hesperetin 7-O-Glucuronide 3-Sulfate => D-glucuronate + H+ + Hesperetin 3-O-Sulfate  (periplasm)

102. ibuprofen acyl glucuronide beta-glucuronidase  extracellular, periplasmatic
   H2O + ibuprofen acyl glucuronide => D-glucuronate + H+ + ibuprofen-S  (periplasm)

103. Indomethacin Glucuronide beta-glucuronidase  extracellular, periplasmatic
   H2O + Indomethacin Glucuronide => D-glucuronate + H+ + Indomethacin  (periplasm)

104. Indanyl Glucuronide M1 beta-glucuronidase  extracellular, periplasmatic
   H2O + Indanyl Glucuronide M1 => D-glucuronate + H+ + Indinavir  (periplasm)

105. Isosorbide 5-Mononitrate 2-Beta-D-Glucuronide beta-glucuronidase  extracellular, periplasmatic
   H2O + Isosorbide 5-Mononitrate 2-Beta-D-Glucuronide => D-glucuronate + Isosorbide 5-Mononitrate  (periplasm)

106. Beta-2-1 fructan degradation, extracellular, periplasmatic
   2 H2O + Kestose (2 fru, 1 glc inulin-type fructo-oligosaccharide) => 2 D-Fructose + D-glucose  (periplasm)

107. Beta-2-1 fructan degradation, extracellular, periplasmatic
   4 H2O + Kestopentaose (4 fru, 1 glc inulin-type fructo-oligosaccharide) => 4 D-Fructose + D-glucose  (periplasm)

108. Beta-2-1 fructan degradation, extracellular, periplasmatic
   3 H2O + Kestotetraose (3 fru, 1 glc inulin-type fructo-oligosaccharide) => 3 D-Fructose + D-glucose  (periplasm)

109. Ketoprofen Glucuronide beta-glucuronidase  extracellular, periplasmatic
   H2O + Ketoprofen Glucuronide => D-glucuronate + H+ + Ketoprofen (2-(3-Benzoylphenyl)Propionic Acid)  (periplasm)

110. Losartan-N1-glucuronide beta-glucuronidase  extracellular, periplasmatic
   H2O + Losartan-N1-glucuronide => D-glucuronate + H+ + Losartan  (periplasm)

111. Losartan-M4 (glucuronide derivative) beta-glucuronidase  extracellular, periplasmatic
   H2O + Losartan-M4 (glucuronide derivative) => D-glucuronate + H+ + Losartan-E3174/ losartan-M6  (periplasm)

112. Losartan-N2-glucuronide / Losartan-M7 beta-glucuronidase  extracellular, periplasmatic
   H2O + Losartan-N2-glucuronide / Losartan-M7 => D-glucuronate + H+ + Losartan  (periplasm)

113. Midazolam-glucuronide beta-glucuronidase  extracellular, periplasmatic
   H2O + Midazolam-Glucuronide => D-glucuronate + Midazolam  (periplasm)

114. Midazolam Glucuronide beta-glucuronidase  extracellular, periplasmatic
   H2O + Midazolam Glucuronide => D-glucuronate + Midazolam  (periplasm)

115. Misonidazole Glucuronide beta-glucuronidase  extracellular, periplasmatic
   H2O + Misonidazole Glucuronide => D-glucuronate + Misonidazole  (periplasm)

116. Morphine 3-Glucuronide beta-glucuronidase  extracellular, periplasmatic
   H2O + Morphine 3-Glucuronide => D-glucuronate + H+ + Morphine  (periplasm)

117. Morphine 6-Glucuronide beta-glucuronidase  extracellular, periplasmatic
   H2O + Morphine 6-Glucuronide => D-glucuronate + H+ + Morphine  (periplasm)

118. Metronidazole Beta-D-Glucuronide beta-glucuronidase  extracellular, periplasmatic
   H2O + Metronidazole Beta-D-Glucuronide => D-glucuronate + Metronidazole  (periplasm)

119. Nisoldipine (M5) Glucuronide beta-glucuronidase  extracellular, periplasmatic
   H2O + Nisoldipine (M5) Glucuronide => D-glucuronate + H+ + Nisoldipine (M5)  (periplasm)

120. Norverapamil Glucuronide beta-glucuronidase  extracellular, periplasmatic
   H2O + H+ + Norverapamil Glucuronide => D-glucuronate + Norverapamil  (periplasm)

121. Nitrazepam Microbiota nitroreduction
   3 H+ + 3 NADPH + Nitrazepam, Benzalin, Neozepam <=> 7-Amino Nitrozepam + 2 H2O + 3 NADP+  (cytosol)
   Genes: 411901.7.2091.peg

122. N-Hydroxylated Phenacetin Glucuronide beta-glucuronidase  extracellular, periplasmatic
   N-Hydroxylated Phenacetin Glucuronide + H2O => N-Hydroxylated Phenacetin + D-glucuronate  (periplasm)

123. O-Desmethylepigalantamine Glucuronide beta-glucuronidase  extracellular, periplasmatic
   H2O + O-Desmethylepigalantamine Glucuronide => D-glucuronate + O-Desmethylepigalantamine  (periplasm)

124. O-Desmethylgalantamine Glucuronide beta-glucuronidase  extracellular, periplasmatic
   H2O + O-Desmethylgalantamine Glucuronide => D-glucuronate + O-Desmethylgalantamine  (periplasm)

125. Etravarine Monohydroxylated Glucuronide (M7) beta-glucuronidase  extracellular, periplasmatic
   H2O + Etravarine Monohydroxylated Glucuronide (M7) => D-glucuronate + H+ + Etravarine Monohydroxylated (M1, M2, M3)  (periplasm)

126. Phenobarbital O-Glucuronide beta-glucuronidase  extracellular, periplasmatic
   H2O + Phenobarbital O-Glucuronide => D-glucuronate + P-Hydroxyphenobarbital  (periplasm)

127. 3-(3-hydroxyphenyl)propionate glucuronide beta-glucuronidase  extracellular, periplasmatic
   H2O + 3-(3-Hydroxyphenyl)Propionate Glucuronide => D-glucuronate + p-hydroxyphenylpropionic acid  (periplasm)

128. Phenacetin Glucuronide beta-glucuronidase  extracellular, periplasmatic
   H2O + Phenacetin Glucuronide => N-Hydroxylated Phenacetin + D-glucuronate  (periplasm)

129. Probenecid Acyl Beta-D-Glucuronide beta-glucuronidase  extracellular, periplasmatic
   H2O + Probenecid Acyl Beta-D-Glucuronide => D-glucuronate + H+ + Probenecid  (periplasm)

130. Prontosil Glucuronide beta-glucuronidase  extracellular, periplasmatic
   H2O + Prontosil Glucuronide => D-glucuronate + Prontosil  (periplasm)

131. Propranolol Glucuronide beta-glucuronidase  extracellular, periplasmatic
   H2O + Propranolol Glucuronide => D-glucuronate + Propranolol  (periplasm)

132. Paroxetine Mii Glucuronide beta-glucuronidase  extracellular, periplasmatic
   H2O + Paroxetine Mii Glucuronide => D-glucuronate + H+ + Paroxetine Mii  (periplasm)

133. Paroxetine Mi Glucuronide beta-glucuronidase  extracellular, periplasmatic
   H2O + Paroxetine Mi Glucuronide => D-glucuronate + H+ + Paroxetine Mi  (periplasm)

134. pitavastatin-glucuronide beta-glucuronidase  extracellular, periplasmatic
   2 H2O + pitavastatin-glucuronide => 2 D-glucuronate + 2 H+ + pitavastatin  (periplasm)

135. pravastatin glucuronide beta-glucuronidase  extracellular, periplasmatic
   H2O + pravastatin glucuronide => D-glucuronate + pravastatin  (periplasm)

136. Pyrimidine-Nucleoside Phosphorylase (Brivudine)
   2 Brivudine + O2 + 2 phosphate => 2 (E)-5-(2-Bromovinyl)Uracil + 2 alpha-D-Ribose 1-phosphate  (cytosol)
   Genes: 411901.7.1889_17.peg

137. Pyrimidine-Nucleoside Phosphorylase (Sorivudine)
   phosphate + Sorivudine => (E)-5-(2-Bromovinyl)Uracil + alpha-D-Ribose 1-phosphate  (cytosol)
   Genes: 411901.7.1889_17.peg

138. Lactam N-Glucuronide Of R406 beta-glucuronidase  extracellular, periplasmatic
   H2O + Lactam N-Glucuronide Of R406 => D-glucuronate + H+ + R406  (periplasm)

139. Glucuronide R529 beta-glucuronidase  extracellular, periplasmatic
   H2O + Glucuronide R529 => D-glucuronate + H+ + R529  (periplasm)

140. Regorafenib-glucuronide beta-glucuronidase  extracellular, periplasmatic
   H2O + regorafenib-N-ß-glucuronide => D-glucuronate + H+ + Regorafenib  (periplasm)

141. Repaglinide Acyl-Beta-D-Glucuronide beta-glucuronidase  extracellular, periplasmatic
   H2O + Repaglinide Acyl-Beta-D-Glucuronide => D-glucuronate + H+ + Repaglinide  (periplasm)

142. SKF 104557 Carbamyl Glucuronide beta-glucuronidase  extracellular, periplasmatic
   H2O + SKF 104557 Carbamyl Glucuronide => CO2 + D-glucuronate + H+ + SKF 104557 (N-Despropyl Ropinirole)  (periplasm)

143. SKF 96990 Glucuronide beta-glucuronidase  extracellular, periplasmatic
   H2O + SKF 96990 Glucuronide => D-glucuronate + SKF 96990  (periplasm)

144. SKF 89124 Glucuronide beta-glucuronidase  extracellular, periplasmatic
   H2O + SKF 89124 Glucuronide => D-glucuronate + Hydroxy Ropinirole  (periplasm)

145. rosuvastatin-glucuronide beta-glucuronidase  extracellular, periplasmatic
   2 H2O + rosuvastatin-glucuronide => 2 D-glucuronate + 2 H+ + rosuvastatin  (periplasm)

146. R-6-Hydroxywarfarin Glucuronate beta-glucuronidase  extracellular, periplasmatic
   R-6-Hydroxywarfarin Glucuronate + H2O => R-6-Hydroxywarfarin + D-glucuronate + 2 H+  (periplasm)

147. R-7-Hydroxy Warfarin Glucuronate beta-glucuronidase  extracellular, periplasmatic
   R-7-Hydroxy Warfarin Glucuronate + H2O => R-7-Hydroxywarfarin + D-glucuronate + 2 H+  (periplasm)

148. R-8-Hydroxywarfarin Glucuronate beta-glucuronidase  extracellular, periplasmatic
   R-8-Hydroxywarfarin Glucuronate + H2O => R-8-Hydroxywarfarin + D-glucuronate + 2 H+  (periplasm)

149. SCH 488128 beta-glucuronidase  extracellular, periplasmatic
   H2O + SCH 488128 => Ezetimibe + D-glucuronate  (periplasm)

150. SCH 57871 Glucuronide beta-glucuronidase  extracellular, periplasmatic
   H2O + SCH 57871 Glucuronide => D-glucuronate + SCH 57871  (periplasm)

151. Nw 1689 Acyl Glucuronide beta-glucuronidase  extracellular, periplasmatic
   H2O + Nw 1689 Acyl Glucuronide => D-glucuronate + H+ + Nw 1689 (N-Dealkylated Safinamide)  (periplasm)

152. Sulfathiazole Glucuronide beta-glucuronidase  extracellular, periplasmatic
   H2O + Sulfathiazole Glucuronide => D-glucuronate + Sulfathiazole  (periplasm)

153. simvastatin-acyl-glucuronide beta-glucuronidase  extracellular, periplasmatic
   H2O + simvastatin-acyl-glucuronide => D-glucuronate + H+ + simvastatin dihydroxy acid form  (periplasm)

154. 2-Sulfamoylacetylphenol Glucuronide beta-glucuronidase  extracellular, periplasmatic
   H2O + 2-Sulfamoylacetylphenol Glucuronide => D-glucuronate + H+ + 2-Sulfamoylacetylphenol  (periplasm)

155. SN38 glucuronide beta-glucuronidase  extracellular, periplasmatic
   H2O + SN38 glucuronide => D-glucuronate + H+ + SN-38  (periplasm)

156. Sulfinpyrazone Glucuronide beta-glucuronidase  extracellular, periplasmatic
   H2O + Sulfinpyrazone Glucuronide => D-glucuronate + Sulfinpyrazone  (periplasm)

157. Sulfinpyrazone Sulfone Glucuronide beta-glucuronidase  extracellular, periplasmatic
   H2O + Sulfinpyrazone Sulfone Glucuronide => D-glucuronate + Sulfinpyrazone Sulfone  (periplasm)

158. Sitagliptin M3 (Ether Glucuronide Conjugate Of A Hydroxylated Derivative) beta-glucuronidase  extracellular, periplasmatic
   H2O + Sitagliptin M3 (Ether Glucuronide Conjugate Of A Hydroxylated Derivative) => D-glucuronate + Sitagliptin  (periplasm)

159. Sitagliptin M4 (N-Carbomyl Glucuronide Conjugate) beta-glucuronidase  extracellular, periplasmatic
   H2O + H+ + Sitagliptin M4 (N-Carbomyl Glucuronide Conjugate) => CO2 + D-glucuronate + Sitagliptin  (periplasm)

160. S-4-Hydroxywarfarin Glucuronate beta-glucuronidase  extracellular, periplasmatic
   S-4-Hydroxywarfarin Glucuronate + H2O => S-4-Hydroxywarfarin + D-glucuronate + 2 H+  (periplasm)

161. S-6-Hydroxywarfarin Glucuronate beta-glucuronidase  extracellular, periplasmatic
   S-6-Hydroxywarfarin Glucuronate + H2O => S-6-Hydroxywarfarin + D-glucuronate + 2 H+  (periplasm)

162. N-(2-Methyl-3-Chlorophenyl)-Anthranilic Acid beta-glucuronidase  extracellular, periplasmatic
   H2O + N-(2-Methyl-3-Chlorophenyl)-Anthranilic Acid => D-glucuronate + H+ + Tolfenamic Acid  (periplasm)

163. Troglitazone Glucuronide beta-glucuronidase  extracellular, periplasmatic
   H2O + Troglitazone Glucuronide => D-glucuronate + Troglitazone  (periplasm)

164. N-(2-Hydroxymethyl-3-Chlorophenyl)-Anthranilic Acid beta-glucuronidase  extracellular, periplasmatic
   H2O + N-(2-Hydroxymethyl-3-Chlorophenyl)-Anthranilic Acid => D-glucuronate + H+ + Tolfenamic Acid 2  (periplasm)

165. N-(2-Hydroxymethyl-3-Chloro-4-Hydroxyphenyl)-Anthranilic Acid beta-glucuronidase  extracellular, periplasmatic
   H2O + N-(2-Hydroxymethyl-3-Chloro-4-Hydroxyphenyl)-Anthranilic Acid => D-glucuronate + H+ + Tolfenamic Acid 2A  (periplasm)

166. N-(2-Formyl-3-Chlorophenyl) Anthranilic Acid beta-glucuronidase  extracellular, periplasmatic
   H2O + N-(2-Formyl-3-Chlorophenyl) Anthranilic Acid => D-glucuronate + H+ + Tolfenamic Acid 3  (periplasm)

167. Tolfenamic Acid M4A beta-glucuronidase  extracellular, periplasmatic
   H2O + Tolfenamic Acid M4A => D-glucuronate + H+ + Tolfenamic Acid 1A  (periplasm)

168. N-(2-Methyl-3- Chloro-4-Hydroxyphenyl)-Anthranilic Acid beta-glucuronidase  extracellular, periplasmatic
   H2O + N-(2-Methyl-3- Chloro-4-Hydroxyphenyl)-Anthranilic Acid => D-glucuronate + H+ + Tolfenamic Acid 1A  (periplasm)

169. Tolfenamic Acid M5A beta-glucuronidase  extracellular, periplasmatic
   H2O + Tolfenamic Acid M5A => D-glucuronate + Tolfenamic Acid 1B  (periplasm)

170. Tolfenamic Acid M5B beta-glucuronidase  extracellular, periplasmatic
   H2O + Tolfenamic Acid M5B => D-glucuronate + N-(2-Methyl-3-Chloro-5-Hydroxyphenyl)-Anthranilic Acid  (periplasm)

171. N-(2-Methyl-3-Chloro-5-Hydroxyphenyl)-Anthranilic Acid beta-glucuronidase  extracellular, periplasmatic
   H2O + N-(2-Methyl-3-Chloro-5-Hydroxyphenyl)-Anthranilic Acid => D-glucuronate + H+ + Tolfenamic Acid 1B  (periplasm)

172. N-(2-Carboxy-3-Chlorophenyl)-Anthranilic Acid beta-glucuronidase  extracellular, periplasmatic
   H2O + N-(2-Carboxy-3-Chlorophenyl)-Anthranilic Acid => D-glucuronate + H+ + Tolfenamic Acid 4  (periplasm)

173. N-(2-Methyl-3-Chloro-4-Metoxyphenyl)-Anthranilic Acid beta-glucuronidase  extracellular, periplasmatic
   H2O + N-(2-Methyl-3-Chloro-4-Metoxyphenyl)-Anthranilic Acid => D-glucuronate + H+ + Tolfenamic Acid 1X  (periplasm)

174. Telmisartan Glucuronide beta-glucuronidase  extracellular, periplasmatic
   H2O + Telmisartan Glucuronide => D-glucuronate + H+ + Telmisartan  (periplasm)

175. Tolcapone N-Acetyl Amino Glucuronide beta-glucuronidase  extracellular, periplasmatic
   H2O + Tolcapone N-Acetyl Amino Glucuronide => D-glucuronate + Tolcapone N-Acetyl Amino Metabolite  (periplasm)

176. Tolcapone Amine Glucuronide beta-glucuronidase  extracellular, periplasmatic
   H2O + Tolcapone Amine Glucuronide => D-glucuronate + Tolcapone Amine Derivative  (periplasm)

177. Tolcapone 3-Beta-D-Glucuronide beta-glucuronidase  extracellular, periplasmatic
   H2O + Tolcapone 3-Beta-D-Glucuronide => D-glucuronate + Tolcapone  (periplasm)

178. Tempol 1-O-Glucuronide And 4-O-Glucoside beta-glucuronidase  extracellular, periplasmatic
   H2O + Tempol 1-O-Glucuronide And 4-O-Glucoside => D-glucuronate + H+ + Tempol 4-O-Glucoside  (periplasm)

179. Tempol 4-O-Glucuronide beta-glucuronidase  extracellular, periplasmatic
   H2O + Tempol 4-O-Glucuronide => D-glucuronate + H+ + Tempol Hydroxylamine  (periplasm)

180. thiomethyl-sulphoxide-acetaminophen-glucuronide beta-glucuronidase  extracellular, periplasmatic
   H2O + thiomethyl-sulphoxide-acetaminophen-glucuronide => D-glucuronate + thiomethyl-sulphoxide-conjugate-acetaminophen  (periplasm)

181. Eltrombopag M3 (Glucuronide Conjugate) beta-glucuronidase  extracellular, periplasmatic
   2 S-Adenosyl-L-homocysteine [cytosol] + Eltrombopag M3 (Glucuronide Conjugate) [periplasm] + 4 H+ [cytosol] + 2 NADH [cytosol] => 2 S-Adenosyl-L-methionine [cytosol] + D-glucuronate [periplasm] + 2 NAD+ [cytosol] + Sb-611855 (Intermediate Of M3) [periplasm]

182. glucuronide-conjugate of 3-methoxy-acetaminophen beta-glucuronidase  extracellular, periplasmatic
   S-Adenosyl-L-methionine [cytosol] + glucuronide-conjugate of 3-methoxy-acetaminophen [periplasm] + H2O [periplasm] => 3-methoxy-acetaminophen [periplasm] + S-Adenosyl-L-homocysteine [cytosol] + D-glucuronate [periplasm] + H+ [periplasm]

Genes: 411901.7.2091.peg, 411901.7.2746.peg, 411901.7.1889_17.peg